A KEGG organism pathway
Organism: Streptomyces sp. BRB040 (Prokaryotes > Bacteria > Actinomycetota > Streptomyces)
Genes are placed on KEGG's reference pathway by orthology. The organism may not use every step.
Only part of this genome's gene assignments is listed here.

## Reactions
  Chorismate => Anthranilate. Chorismate + L-Glutamine <=> Anthranilate + Pyruvate + L-Glutamate (R00986, EC 4.1.3.27). Catalysed by anthranilate synthase component I: ABDE16_26940.

The pathway described above: Phenazine biosynthesis - Streptomyces sp. BRB040
KEGG pathway stbr00405
Class: Metabolism > Biosynthesis of other secondary metabolites
